Cardiolipin Biosynthesis CL(i-13:0/i-21:0/i-12:0/i-19:0) (SMP0059962, PW060908)

Organism: Homo sapiens
Category: Disease

Description:
Cardiolipin (CL) is an important component of the inner mitochondrial membrane where it constitutes about 20% of the total lipid composition. It is essential for the optimal function of numerous enzymes that are involved in mitochondrial energy metabolism. (Wikipedia) Cardiolipin biosynthesis occurs mainly in the mitochondria, but there also exists an alternative synthesis route for CDP-diacylglycerol that takes place in the endoplasmic reticulum. This second route may supplement this pathway. All membrane-localized enzymes are coloured dark green in the image. First, dihydroxyacetone phosphate (or glycerone phosphate) from glycolysis is used by the cytosolic enzyme glycerol-3-phosphate dehydrogenase [NAD(+)] to synthesize sn-glycerol 3-phosphate. Second, the mitochondrial outer membrane enzyme glycerol-3-phosphate acyltransferase esterifies an acyl-group to the sn-1 position of sn-glycerol 3-phosphate to form 1-acyl-sn-glycerol 3-phosphate (lysophosphatidic acid or LPA). Third, the enzyme 1-acyl-sn-glycerol-3-phosphate acyltransferase converts LPA into phosphatidic acid (PA or 1,2-diacyl-sn-glycerol 3-phosphate) by esterifying an acyl-group to the sn-2 position of the glycerol backbone. PA is then transferred to the inner mitochondrial membrane to continue cardiolipin synthesis. Fourth, magnesium-dependent phosphatidate cytidylyltransferase catalyzes the conversion of PA into CDP-diacylglycerol. Fifth, CDP-diacylglycerol--glycerol-3-phosphate 3-phosphatidyltransferase synthesizes phosphatidylglycerophosphate (PGP). Sixth, phosphatidylglycerophosphatase and protein-tyrosine phosphatase dephosphorylates PGP to form phosphatidylglycerol (PG). Last, cardiolipin synthase catalyzes the synthesis of cardiolipin by transferring a phosphatidyl group from a second CDP-diacylglycerol to PG. It requires a divalent metal cation cofactor. Newly synthesized cardiolipins undergo remodeling, a process carried out by the enzyme tafazzin. A mutated tafazzin gene disrupts this post-synthetic remodeling and causes Barth syndrome (BTHS), an X-linked human disease (PMID: 16973164). BTHS patients seem to lack acyl specificity and consequently, many potential cardiolipin species can exist (PMID: 16226238).

Reactions and transport:
1. NADH + Dihydroxyacetone phosphate + Hydrogen Ion => NAD + Glycerol 3-phosphate; catalyst: Glycerol-3-phosphate dehydrogenase [NAD(+)], cytoplasmic (GPD1)
2. Isotridecanoyl-CoA + Glycerol 3-phosphate => Coenzyme A + LPA(i-13:0/0:0); catalyst: Glycerol-3-phosphate acyltransferase 1, mitochondrial (GPAM)
3. LPA(i-13:0/0:0) + Isoheneicosanoyl-CoA => Coenzyme A + PA(i-13:0/i-21:0); catalyst: 1-acyl-sn-glycerol-3-phosphate acyltransferase epsilon (AGPAT5)
4. Cytidine triphosphate + PA(i-13:0/i-21:0) => CDP-DG(i-13:0/i-21:0) + Pyrophosphate; catalyst: Phosphatidate cytidylyltransferase 2 (CDS2); EC 2.7.7.41
5. CDP-DG(i-13:0/i-21:0) + Glycerol 3-phosphate => Cytidine monophosphate + PGP(i-13:0/i-21:0); catalyst: CDP-diacylglycerol--glycerol-3-phosphate 3-phosphatidyltransferase, mitochondrial (PGS1); EC 2.7.8.5
6. PGP(i-13:0/i-21:0) + Water => PG(i-13:0/i-21:0) + Phosphate; catalyst: Phosphatidylglycerophosphatase and protein-tyrosine phosphatase 1 (PTPMT1)
7. CDP-DG(i-12:0/i-19:0) + PG(i-13:0/i-21:0) => Cytidine monophosphate + CL(i-13:0/i-21:0/i-12:0/i-19:0); catalyst: Cardiolipin synthase (CRLS1)

Linked pathways:
Glycolysis via Dihydroxyacetone phosphate

Proteins:
Phosphatidate cytidylyltransferase 2 (CDS2, O95674); Cardiolipin synthase (CRLS1, Q9UJA2); CDP-diacylglycerol--glycerol-3-phosphate 3-phosphatidyltransferase, mitochondrial (PGS1, Q32NB8); Glycerol-3-phosphate acyltransferase 1, mitochondrial (GPAM, Q9HCL2); Glycerol-3-phosphate dehydrogenase [NAD(+)], cytoplasmic (GPD1, P21695); Phosphatidylglycerophosphatase and protein-tyrosine phosphatase 1 (PTPMT1, Q8WUK0); 1-acyl-sn-glycerol-3-phosphate acyltransferase epsilon (AGPAT5, Q9NUQ2)

Metabolites:
CDP-DG(i-12:0/i-19:0); CDP-DG(i-13:0/i-21:0); CL(i-13:0/i-21:0/i-12:0/i-19:0); Coenzyme A; Cytidine monophosphate; Cytidine triphosphate; Dihydroxyacetone phosphate; Glycerol 3-phosphate; Hydrogen Ion; Isoheneicosanoyl-CoA; Isotridecanoyl-CoA; LPA(i-13:0/0:0); NAD; NADH; PA(i-13:0/i-21:0); PG(i-13:0/i-21:0); PGP(i-13:0/i-21:0); Phosphate; Pyrophosphate; Water

References:
PMID 16678169, PMID 21173190, PMID 22409430, PMID 18238778, PMID 16460752, PMID 24549054, PMID 7772607, PMID 14702039, PMID 17974005